Nucleotide Metabolism in an organism or community that the file does not name
Subsystem of GCF_009874205.1 (pascalaldo/bigg_models_data), a genome-scale metabolic model of an organism or community that the file does not name. It holds 43 reactions and 14 genes.
The model file names no subsystems; reactions are grouped by the subsystem or pathway that their identifiers have in BiGG, VMH, KEGG or MetaCyc, so a group may be only a fragment of its pathway.

1. Adenylate kinase (Inorganic triphosphate), EC 2.7.4.3
   AMP + Inorganic triphosphate <=> ADP + Diphosphate  (cytosol)
   Genes: CLOINNGCF_009874205_17540

2. Adenylate kinase (Inorganic triphosphate)
   AMP + Inorganic triphosphate <=> ADP + Diphosphate  (cytosol)
   Genes: CLOINNGCF_009874205_17540

3. NCAIR synthetase and NCAIR mutase
   5-amino-1-(5-phospho-D-ribosyl)imidazole + ATP + Bicarbonate => 5-amino-1-(5-phospho-D-ribosyl)imidazole-4-carboxylate + ADP + H+ + Phosphate  (cytosol)
   Genes: CLOINNGCF_009874205_14625

4. DTTP cytidine 5'-phosphotransferase
   Cytidine + DTTP <=> CMP + DTDP + H+  (cytosol)
   Genes: CLOINNGCF_009874205_00565

5. NAD kinase dTTP
   DTTP + Nicotinamide adenine dinucleotide <=> DTDP + Nicotinamide adenine dinucleotide phosphate + H+  (cytosol)
   Genes: CLOINNGCF_009874205_12915

6. CMP deaminase, EC 3.5.4.12
   CMP + H2O + H+ => Ammonium + UMP  (cytosol)
   Genes: CLOINNGCF_009874205_16360

7. CTP synthase  NH3, EC 6.3.4.2
   ATP + Ammonium + UTP => ADP + CTP + 2 H+ + Phosphate  (cytosol)
   Genes: CLOINNGCF_009874205_05545

8. Cytidine kinase (ATP)
   ATP + Cytidine => ADP + CMP + H+  (cytosol)
   Genes: CLOINNGCF_009874205_00565

9. Cytidine kinase (GTP)
   Cytidine + GTP => CMP + GDP + H+  (cytosol)
   Genes: CLOINNGCF_009874205_00565

10. Cytidylate kinase (dCMP,dGTP)
   Cytidine + DGTP <=> CMP + DGDP + H+  (cytosol)
   Genes: CLOINNGCF_009874205_00565

11. DATP cytidine 5'-phosphotransferase
   Cytidine + DATP => CMP + DADP + H+  (cytosol)
   Genes: CLOINNGCF_009874205_00565

12. DATP uridine 5'-phosphotransferase
   DATP + Uridine => DADP + UMP + H+  (cytosol)
   Genes: CLOINNGCF_009874205_00565

13. DCTP cytidine 5'-phosphotransferase
   Cytidine + DCTP => CMP + DCDP + H+  (cytosol)
   Genes: CLOINNGCF_009874205_00565

14. DGTP uridine 5'-phosphotransferase
   DGTP + Uridine => DGDP + UMP + H+  (cytosol)
   Genes: CLOINNGCF_009874205_00565

15. Dihydoorotic acid dehydrogenase NAD
   (S)-Dihydroorotate + Nicotinamide adenine dinucleotide => H+ + Nicotinamide adenine dinucleotide - reduced + Orotate  (cytosol)
   Genes: CLOINNGCF_009874205_22035 and CLOINNGCF_009874205_22040

16. Deoxyribokinase
   ATP + Deoxyribose => 2-Deoxy-D-ribose 5-phosphate + ADP + H+  (cytosol)
   Genes: CLOINNGCF_009874205_01015

17. DTTP uridine 5'-phosphotransferase
   DTTP + Uridine => DTDP + UMP + H+  (cytosol)
   Genes: CLOINNGCF_009874205_00565

18. DUTP cytidine 5'-phosphotransferase
   Cytidine + DUTP => CMP + DUDP + H+  (cytosol)
   Genes: CLOINNGCF_009874205_00565

19. Deoxyuridine phosphorylase
   Deoxyuridine + Phosphate <=> 2-Deoxy-D-ribose 1-phosphate + Uracil  (cytosol)
   Genes: CLOINNGCF_009874205_05210 or CLOINNGCF_009874205_08250

20. Purine-nucleoside phosphorylase (Deoxyadenosine)
   Deoxyadenosine + Phosphate <=> 2-Deoxy-D-ribose 1-phosphate + Adenine  (cytosol)
   Genes: CLOINNGCF_009874205_08250

21. Purine-nucleoside phosphorylase (Deoxyguanosine)
   Deoxyguanosine + Phosphate <=> 2-Deoxy-D-ribose 1-phosphate + Guanine  (cytosol)
   Genes: CLOINNGCF_009874205_08250

22. Purine-nucleoside phosphorylase (Deoxyinosine)
   Deoxyinosine + Phosphate <=> 2-Deoxy-D-ribose 1-phosphate + Hypoxanthine  (cytosol)
   Genes: CLOINNGCF_009874205_08250

23. Purine-nucleoside phosphorylase (Inosine)
   Inosine + Phosphate <=> Hypoxanthine + Alpha-D-Ribose 1-phosphate  (cytosol)
   Genes: CLOINNGCF_009874205_08250

24. Purine-nucleoside phosphorylase (Adenosine)
   Adenosine + Phosphate <=> Adenine + Alpha-D-Ribose 1-phosphate  (cytosol)
   Genes: CLOINNGCF_009874205_08250

25. Purine-nucleoside phosphorylase (Xanthosine)
   Phosphate + Xanthosine <=> Alpha-D-Ribose 1-phosphate + Xanthine  (cytosol)
   Genes: CLOINNGCF_009874205_08250

26. Pyrimidine-nucleoside phosphorylase (cytosine)
   Cytidine + Phosphate <=> Cytosine + Alpha-D-Ribose 1-phosphate  (cytosol)
   Genes: CLOINNGCF_009874205_05210

27. DUTP uridine 5'-phosphotransferase
   DUTP + Uridine => DUDP + UMP + H+  (cytosol)
   Genes: CLOINNGCF_009874205_00565

28. 5-Methylcytosine aminohydrolase, EC 3.5.4.1
   5-Methylcytosine + H2O + H+ => Ammonium + Thymine  (cytosol)
   Genes: CLOINNGCF_009874205_12945

29. Nucleoside triphosphate pyrophosphorylase (ditp)
   DITP(4-) + H2O => DIMP C10H12N4O7P + Diphosphate + H+  (cytosol)
   Genes: CLOINNGCF_009874205_15905

30. Nucleoside triphosphate pyrophosphorylase (xtp)
   H2O + XTP => Diphosphate + Xanthosine 5'-phosphate + H+  (cytosol)
   Genes: CLOINNGCF_009874205_15905

31. Nucleoside triphosphate pyrophosphorylase (dgtp)
   DGTP + H2O => DGMP + Diphosphate + H+  (cytosol)
   Genes: CLOINNGCF_009874205_15905

32. Nucleoside triphosphate pyrophosphorylase (gtp)
   GTP + H2O => GMP + Diphosphate + H+  (cytosol)
   Genes: CLOINNGCF_009874205_15905

33. Nucleoside triphosphate pyrophosphorylase (utp)
   H2O + UTP => Diphosphate + UMP + H+  (cytosol)
   Genes: CLOINNGCF_009874205_15905

34. Nucleoside triphosphate pyrophosphorylase (itp)
   H2O + ITP => IMP + Diphosphate + H+  (cytosol)
   Genes: CLOINNGCF_009874205_15905

35. Purine-nucleoside phosphorylase (Guanosine)
   Guanosine + Phosphate => Guanine + Alpha-D-Ribose 1-phosphate  (cytosol)
   Genes: CLOINNGCF_009874205_08250

36. Pyrimidine-nucleoside phosphorylase (uracil)
   Phosphate + Uridine => Alpha-D-Ribose 1-phosphate + Uracil  (cytosol)
   Genes: CLOINNGCF_009874205_05210

37. UTP cytidine 5'-phosphotransferase
   Cytidine + UTP => CMP + UDP + H+  (cytosol)
   Genes: CLOINNGCF_009874205_00565

38. DCTP uridine 5'-phosphotransferase
   DCTP + Uridine => DCDP + UMP + H+  (cytosol)
   Genes: CLOINNGCF_009874205_00565

39. UTP uridine 5'-phosphotransferase
   Uridine + UTP => UDP + UMP + H+  (cytosol)
   Genes: CLOINNGCF_009874205_00565

40. Uridine kinase (ATP:Uridine)
   ATP + Uridine => ADP + UMP + H+  (cytosol)
   Genes: CLOINNGCF_009874205_00565

41. Uridine kinase (GTP:Uridine)
   GTP + Uridine => GDP + UMP + H+  (cytosol)
   Genes: CLOINNGCF_009874205_00565

42. Uridine kinase (ITP:Uridine)
   ITP + Uridine => IDP + UMP + H+  (cytosol)
   Genes: CLOINNGCF_009874205_00565

43. ITP cytidine 5'-phosphotransferase
   Cytidine + ITP => CMP + IDP + H+  (cytosol)
   Genes: CLOINNGCF_009874205_14895

Genes: CLOINNGCF_009874205_17540, CLOINNGCF_009874205_14625, CLOINNGCF_009874205_00565, CLOINNGCF_009874205_16360, CLOINNGCF_009874205_05545, CLOINNGCF_009874205_22035, CLOINNGCF_009874205_22040, CLOINNGCF_009874205_01015, CLOINNGCF_009874205_05210, CLOINNGCF_009874205_08250, CLOINNGCF_009874205_12945, CLOINNGCF_009874205_12915, CLOINNGCF_009874205_15905, CLOINNGCF_009874205_14895